One subsystem of Path2Models BMID000000142831, a genome-scale metabolic model of Providencia stuartii (strain MRSN 2154): 13 reactions and 12 genes.
The model assigns no subsystems; reactions are grouped by the KEGG pathway of their KEGG reaction, so a group may be only a fragment of its pathway. Arrows are two-way because the pipeline did not curate directions.

- acetate + L-cysteine zwitterion <=> O-acetyl-L-serine zwitterion + hydrogen sulfide in the intracellular. O3-acetyl-L-serine:hydrogen-sulfide 2-amino-2-carboxyethyltransferase (EC 2.5.1.47, 2.5.1.49, 2.5.1.65, 4.2.99.8), encoded by S70_02825 or S70_02860.
- CoA + O-acetyl-L-serine zwitterion <=> acetyl-CoA(4-) + L-serine in the intracellular. acetyl-CoA:L-serine O-acetyltransferase (EC 2.3.1.30), encoded by S70_10900.
- O-succinyl-L-homoserinate(1-) + hydrogen sulfide <=> homocysteine zwitterion + succinate(2-) in the intracellular. O4-succinyl-L-homoserine:hydrogen sulfide S-(3-amino-3-carboxypropyl)transferase (EC 2.5.1.-, 2.5.1.48, 4.2.99.9), encoded by S70_11205.
- 3 H2O + 3 NADP(+) + hydrogen sulfide <=> 3 H(+) + 3 NADPH + HSO(3)(-) in the intracellular. hydrogen-sulfide:NADP+ oxidoreductase (EC 1.8.1.2, 1.8.2.2), encoded by S70_05695 or S70_05700.
- H(+) + thioredoxin disulfide + adenosine 3',5'-bisphosphate + HSO(3)(-) <=> thioredoxin + 3'-phosphoadenosine-5'-phosphosulfate in the intracellular. adenosine 3',5'-bisphosphate,sulfite:oxidized-thioredoxin oxidoreductase (3'-phosphoadenosine-5'-phosphosulfate -forming) (EC 1.8.4.8), encoded by S70_05690.
- H(+) + 3'-phosphoadenosine-5'-phosphosulfate + ADP <=> adenosine 5'-phosphosulfate + ATP in the intracellular. ATP:adenylylsulfate 3'-phosphotransferase (EC 2.7.1.25), encoded by S70_05640 or S70_11985.
- H(+) + ATP + sulfate <=> diphosphate(3-) + adenosine 5'-phosphosulfate in the intracellular. ATP:sulfate adenylyltransferase (EC 2.7.7.4), encoded by S70_05645 or S70_05650.
- H2O + 3'-phosphoadenosine-5'-phosphosulfate <=> adenosine 5'-phosphosulfate + phosphate in the intracellular. 3'-Phospho-5'-adenylyl sulfate 3'-phosphohydrolase (EC 3.1.3.7), encoded by S70_11985 or S70_05640.
- H(+) + sulfate + ADP <=> adenosine 5'-phosphosulfate + phosphate in the intracellular. ADP:sulfate adenylyltransferase (EC 2.7.7.5), encoded by S70_05645 or S70_05650.
- H2O + adenosine 5'-phosphosulfate <=> 2 H(+) + AMP + sulfate in the intracellular. Adenylylsulfate sulfohydrolase (EC 3.6.2.1), encoded by S70_05645 or S70_05650.
- 8 H(+) + 3 reduced ferredoxin + HSO(3)(-) <=> 3 oxidized ferredoxin + 3 H2O + hydrogen sulfide in the intracellular. Hydrogen-sulfide:ferredoxin oxidoreductase (EC 1.8.7.1), encoded by S70_05695 or S70_05700.
- 3 H2O + hydrogen sulfide + an oxidized electron acceptor <=> 6 H(+) + AH2 + HSO(3)(-) in the intracellular. hydrogen-sulfide:acceptor oxidoreductase (EC 1.8.99.1), encoded by S70_05695 or S70_05700.
- CoA + O-succinyl-L-homoserinate(1-) <=> L-homoserine zwitterion + succinyl-CoA(5-) in the intracellular. Succinyl-CoA:L-homoserine O-succinyltransferase (EC 2.3.1.46), encoded by S70_08480.

Genes: S70_05645, S70_05650, S70_05640, S70_11985, S70_11205, S70_02825, S70_02860, S70_10900, S70_08480, S70_05690, S70_05695, S70_05700

Subsystem: Sulfur metabolism